Organism: Bos taurus
Category: Metabolic

Description:
A triglyceride (TG, triacylglycerol, TAG, or triacylglyceride) is an ester derived from glycerol and three fatty acids. Triglycerides are the main constituents of body fat in humans and other animals, as well as vegetable fat. They are also present in the blood to enable the bidirectional transference of adipose fat and blood glucose from the liver, and are a major component of human skin oils (Wikipedia). De novo biosynthesis of triglycerides is also known as the phosphatidic acid pathway, and it is mainly associated with the liver and adipose tissue. All membrane-localized enzymes are coloured dark green in the image. First, dihydroxyacetone phosphate (or glycerone phosphate) from glycolysis is used by the cytosolic enzyme glycerol-3-phosphate dehydrogenase [NAD(+)] to synthesize sn-glycerol 3-phosphate. Second, the mitochondrial outer membrane enzyme glycerol-3-phosphate acyltransferase esterifies an acyl-group to the sn-1 position of sn-glycerol 3-phosphate to form 1-acyl-sn-glycerol 3-phosphate (lysophosphatidic acid or LPA). The next three steps are localized to the endoplasmic reticulum membrane. The enzyme 1-acyl-sn-glycerol-3-phosphate acyltransferase converts LPA into phosphatidic acid (1,2-diacyl-sn-glycerol 3-phosphate) by esterifying an acyl-group to the sn-2 position of the glycerol backbone. Next, magnesium-dependent phosphatidate phosphatase catalyzes the conversion of phosphatidic acid into diacylglycerol. Last, the enzyme diacylglycerol O-acyltransferase synthesizes triacylglycerol from diacylglycerol and a fatty acyl-CoA.

Reactions:
1. NADH + Dihydroxyacetone phosphate + Hydrogen Ion => NAD + Glycerol 3-phosphate; catalysed by Glycerol-3-phosphate dehydrogenase [NAD(+)], cytoplasmic (GPD1)
2. Palmityl-CoA + Glycerol 3-phosphate => Coenzyme A + LPA(16:0/0:0); catalysed by Dihydroxyacetone phosphate acyltransferase (GNPAT)
3. Transport: LPA(16:0/0:0) [Mitochondrial Outer Membrane] => LPA(16:0/0:0) [Endoplasmic Reticulum Membrane]
4. Palmityl-CoA + LPA(16:0/0:0) => Coenzyme A + PA(16:0/16:0); catalysed by 1-acyl-sn-glycerol-3-phosphate acyltransferase alpha (AGPAT1)
5. Water + PA(16:0/16:0) => DG(16:0/16:0/0:0) + Phosphate; catalysed by Lipin 1 (LPIN1)
6. Nervonoyl-CoA + DG(16:0/16:0/0:0) => Coenzyme A + TG(16:0/16:0/24:1(15Z)); catalysed by Diacylglycerol O-acyltransferase 1 (DGAT1)

Linked pathways:
Glycolysis via Dihydroxyacetone phosphate

Proteins:
Glycerol-3-phosphate dehydrogenase [NAD(+)], cytoplasmic (GPD1, Q5EA88); Dihydroxyacetone phosphate acyltransferase (GNPAT, A4IF87); Lipin 1 (LPIN1, E1BPE8); Diacylglycerol O-acyltransferase 1 (DGAT1, Q8MK44); 1-acyl-sn-glycerol-3-phosphate acyltransferase alpha (AGPAT1, Q95JH2)

Metabolites:
Coenzyme A; DG(16:0/16:0/0:0); Dihydroxyacetone phosphate; Glycerol 3-phosphate; Hydrogen Ion; LPA(16:0/0:0); NAD; NADH; Nervonoyl-CoA; PA(16:0/16:0); Palmityl-CoA; Phosphate; TG(16:0/16:0/24:1(15Z)); Water

Pathway: De Novo Triacylglycerol Biosynthesis TG(16:0/16:0/24:1(15Z)) (SMP0073896, PW074912)